One subsystem of Path2Models BMID000000141420, a genome-scale metabolic model of Pseudonocardia dioxanivorans (strain ATCC 55486 / DSM 44775 / JCM 13855 / CB1190): 24 reactions and 59 genes.
The model assigns no subsystems; reactions are grouped by the KEGG pathway of their KEGG reaction, so a group may be only a fragment of its pathway. Arrows are two-way because the pipeline did not curate directions.

1. Acetyl-CoA:acetyl-CoA C-acetyltransferase, EC 2.3.1.16, 2.3.1.9
   CoA + acetoacetyl-CoA(4-) <=> 2 acetyl-CoA(4-)  (intracellular)
   Genes: Psed_0648 or Psed_0932 or Psed_1715 or Psed_3737 or Psed_6148 or Psed_6174 or Psed_6777

2. 3-Oxopropanoate:NAD+ oxidoreductase (decarboxylating, CoA-acetylating), EC 1.2.1.-, 1.2.1.18, 1.2.1.27
   CoA + 3-oxopropanoate + NAD(+) <=> NADH(2-) + CO(2) + acetyl-CoA(4-)  (intracellular)
   Genes: Psed_3762

3. 3-Oxopropanoate:NADP+ oxidoreductase (decarboxylating, CoA-acetylating), EC 1.2.1.-, 1.2.1.18
   CO(2) + acetyl-CoA(4-) + NADPH <=> CoA + 3-oxopropanoate + NADP(+)  (intracellular)
   Genes: Psed_3762

4. beta-alanine:2-oxoglutarate aminotransferase, EC 2.6.1.19, 2.6.1.55
   3-oxopropanoate + L-glutamate <=> beta-alanine zwitterion + 2-oxoglutarate  (intracellular)
   Genes: Psed_1040

5. L-Alanine:3-oxopropanoate aminotransferase, EC 2.6.1.18
   3-oxopropanoate + L-alanine zwitterion <=> beta-alanine zwitterion + pyruvate  (intracellular)
   Genes: Psed_1040

6. 3-oxopropanoate:NADP+ oxidoreductase (CoA-malonylating), EC 1.2.1.-, 1.2.1.18, 1.2.1.75
   H(+) + malonyl-CoA(5-) + NADPH <=> CoA + 3-oxopropanoate + NADP(+)  (intracellular)
   Genes: Psed_3762

7. Propan-2-ol:NADP+ oxidoreductase, EC 1.1.1.2, 1.1.1.80
   H(+) + acetone + NADPH <=> propan-2-ol + NADP(+)  (intracellular)
   Genes: MetaCyc_GHMF_1734_MONOMER

8. Acetyl-CoA:carbon-dioxide ligase (ADP-forming), EC 6.4.1.2
   H(+) + malonyl-CoA(5-) + ADP + phosphate <=> acetyl-CoA(4-) + ATP + bicarbonate  (intracellular)
   Genes: Psed_1545 or Psed_1546 or Psed_2963 or Psed_3032 or Psed_3033 or Psed_5269 or Psed_6156

9. Propanoyl-CoA:carbon-dioxide ligase (ADP-forming), EC 6.4.1.3
   H(+) + (S)-methylmalonyl-CoA(5-) + ADP + phosphate <=> ATP + bicarbonate + propionyl-CoA(4-)  (intracellular)
   Genes: Psed_5261

10. (S)-Methylmalonate semialdehyde:NAD+ oxidoreductase (CoA-propanoylating), EC 1.2.1.27
   CoA + NAD(+) + (S)-methylmalonate semialdehyde <=> NADH(2-) + CO(2) + propionyl-CoA(4-)  (intracellular)
   Genes: Psed_3762

11. Acetoacetate carboxy-lyase (acetone-forming), EC 4.1.1.4
   H(+) + acetoacetate <=> CO(2) + acetone  (intracellular)
   Genes: MetaCyc_GHMF_562_MONOMER

12. 3-Oxopropanoate:NAD+ oxidoreductase (decarboxylating, CoA-acetylating), EC 1.2.1.18
   H(+) + NADH(2-) + (R)-methylmalonyl-CoA(5-) <=> CoA + NAD(+) + (S)-methylmalonate semialdehyde  (intracellular)
   Genes: Psed_3762

13. Propane-1,3-diol:NAD+ 1-oxidoreductase, EC 1.1.1.1, 1.1.1.202
   H(+) + NADH(2-) + propanal <=> propan-1-ol + NAD(+)  (intracellular)
   Genes: MetaCyc_GHMF_1516_MONOMER or MetaCyc_GHMF_1734_MONOMER or MetaCyc_GHMF_2298_MONOMER or MetaCyc_GHMF_4361_MONOMER or MetaCyc_GHMF_4570_MONOMER or MetaCyc_GHMF_5041_MONOMER or MetaCyc_GHMF_6590_MONOMER or MetaCyc_GHMF_307_MONOMER

14. Propionyladenylate:CoA propionyltransferase, EC 6.2.1.1, 6.2.1.17
   H(+) + AMP + propionyl-CoA(4-) <=> CoA + propanoyl-AMP(1-)  (intracellular)
   Genes: Psed_0562 or Psed_0407 or Psed_2717 or Psed_4795

15. ATP:propanoate adenylyltransferase, EC 2.8.3.1, 6.2.1.1, 6.2.1.17
   H(+) + ATP + propionate <=> diphosphate(3-) + propanoyl-AMP(1-)  (intracellular)
   Genes: Psed_0562 or Psed_0407 or Psed_2717 or Psed_4795

16. Propanoyl-CoA:(acceptor) 2,3-oxidoreductase, EC 1.3.8.7, 1.3.99.3
   Electron-transferring flavoprotein + propionyl-CoA(4-) <=> a reduced electron-transfer flavoprotein + acryloyl-CoA(4-)  (intracellular)
   Genes: Psed_0523 or Psed_0929 or Psed_1576 or Psed_2575 or Psed_3348 or Psed_3366 or Psed_4112 or Psed_4796 or Psed_5659

17. 3-Hydroxypropionyl-CoA hydro-lyase, EC 4.2.1.116, 4.2.1.17
   H2O + acryloyl-CoA(4-) <=> 3-hydroxypropanoyl-CoA(4-)  (intracellular)
   Genes: Psed_0649 or Psed_1344 or Psed_1735 or Psed_3213 or Psed_4414 or Psed_4539 or Psed_5548 or Psed_6217 or Psed_6333

18. R03158, EC 3.1.2.4
   H(+) + CoA + 3-hydroxypropanoate <=> 3-hydroxypropanoyl-CoA(4-) + H2O  (intracellular)
   Genes: MetaCyc_GHMF_4456_MONOMER

19. ATP:propanoate phosphotransferase, EC 2.7.2.1, 2.7.2.15
   ATP + propionate <=> propanoyl phosphate + ADP  (intracellular)
   Genes: Psed_4838

20. 1-aminocyclopropane-1-carboxylate aminohydrolase (isomerizing), EC 3.5.99.7
   NH4(+) + 2-oxobutanoate <=> 1-aminocyclopropanecarboxylic acid zwitterion + H2O  (intracellular)
   Genes: Psed_1054 or MetaCyc_GHMF_1075_MONOMER or MetaCyc_GHMF_1647_MONOMER

21. Succinate:CoA ligase (ADP-forming), EC 6.2.1.4, 6.2.1.5
   ADP + phosphate + succinyl-CoA(5-) <=> CoA + succinate(2-) + ATP  (intracellular)
   Genes: Psed_5331 or Psed_5332

22. Succinate:CoA ligase (GDP-forming), EC 6.2.1.4
   H(+) + CoA + succinate(2-) + GTP <=> GDP(2-) + phosphate + succinyl-CoA(5-)  (intracellular)
   Genes: Psed_5331 or Psed_5332

23. (R)-Methylmalonyl-CoA CoA-carbonylmutase, EC 5.4.99.2
   succinyl-CoA(5-) <=> (R)-methylmalonyl-CoA(5-)  (intracellular)
   Genes: Psed_3124 or Psed_3125 or Psed_4409

24. Methylmalonyl-CoA epimerase, EC 5.1.99.1
   (R)-methylmalonyl-CoA(5-) <=> (S)-methylmalonyl-CoA(5-)  (intracellular)
   Genes: Psed_1714

Genes: Psed_5331, Psed_5332, Psed_0648, Psed_0932, Psed_1715, Psed_3737, Psed_6148, Psed_6174, Psed_6777, Psed_3124, Psed_3125, Psed_4409, Psed_1714, Psed_5261, Psed_3762, Psed_0649, Psed_1344, Psed_1735, Psed_3213, Psed_4414, Psed_4539, Psed_5548, Psed_6217, Psed_6333, Psed_1040, Psed_1545, Psed_1546, Psed_2963, Psed_3032, Psed_3033, Psed_5269, Psed_6156, Psed_0562, Psed_0407, Psed_2717, Psed_4795, Psed_4838, Psed_0523, Psed_0929, Psed_1576, Psed_2575, Psed_3348, Psed_3366, Psed_4112, Psed_4796, Psed_5659, Psed_1054, MetaCyc_GHMF_1075_MONOMER, MetaCyc_GHMF_1647_MONOMER, MetaCyc_GHMF_4456_MONOMER, MetaCyc_GHMF_1516_MONOMER, MetaCyc_GHMF_1734_MONOMER, MetaCyc_GHMF_2298_MONOMER, MetaCyc_GHMF_4361_MONOMER, MetaCyc_GHMF_4570_MONOMER, MetaCyc_GHMF_5041_MONOMER, MetaCyc_GHMF_6590_MONOMER, MetaCyc_GHMF_307_MONOMER, MetaCyc_GHMF_562_MONOMER

Subsystem: Propanoate metabolism